Androgen metabolism in Homo sapiens
Subsystem of blankName (QuantitativeBiology/ai-hackathon-humangem), a genome-scale metabolic model of Homo sapiens. It holds 36 reactions and 23 genes.

1. MAR01945, EC 1.14.99.9
   H+ + NADPH + O2 + pregnenolone → 17alpha-hydroxypregnenolone + H2O + NADP+  (endoplasmic reticulum)
   Genes: CYP17A1

2. MAR01960, EC 1.14.99.-
   17alpha-hydroxypregnenolone + NADPH + O2 ⇌ acetate + dehydroepiandrosterone + H2O + NADP+  (endoplasmic reticulum)
   Genes: CYP17A1 or BCO2
   Evidence: PMID 7578007, 10049998, 7578007, 10049998

3. dehydroepiandrosterone:NAD+ oxidoreductase (MAR01968), EC 1.1.1.145
   dehydroepiandrosterone + NAD+ → 5-androstene-3,17-dione + H+ + NADH  (endoplasmic reticulum)
   Genes: HSD3B1 or HSD3B2

4. MAR01971, EC 5.3.3.1
   5-androstene-3,17-dione + H+ + NAD+ → 4-androstene-3,17-dione + NADH  (endoplasmic reticulum)
   Genes: HSD3B1 or HSD3B2
   Evidence: PMID 2243100, 9536209

5. testosterone:NADP+ 17-oxidoreductase (MAR01974), EC 1.1.1.62, 1.1.1.64
   4-androstene-3,17-dione + H+ + NADPH → NADP+ + testosterone  (endoplasmic reticulum)
   Genes: HSD17B6 or HSD17B2 or HSD17B1 or HSD17B3 or HSD17B7 or HSD17B12 or AKR1C3 or HSD17B11 or HSD17B8
   Evidence: PMID 10049998

6. dihydrotestosterone:NADP+ delta4-oxidoreductase (MAR01977), EC 1.3.1.22
   H+ + NADPH + testosterone → 5-alpha-dihydrotestosterone + NADP+  (endoplasmic reticulum)
   Genes: SRD5A3 or SRD5A1 or SRD5A2
   Evidence: PMID 2339109, 1944596, 9208814, 17986282, 9536209

7. MAR02024, EC 1.1.1.145
   5-alpha-dihydrotestosterone + NADH ⇌ androstenediol + H+ + NAD+  (endoplasmic reticulum)
   Genes: HSD3B1 or HSD3B2
   Evidence: PMID 11134149, 10487690

8. Steryl-Sulfatase (MAR03601), EC 3.1.6.2
   5-alpha-dihydrotestosterone + H+ + sulfate ⇌ H2O + 5alpha-dihydrotestosterone-sulfate  (endoplasmic reticulum)
   Genes: STS
   Evidence: PMID 11886493

9. 5alpha-androstane-3,17-dione:NADP+ delta4-oxidoreductase (MAR02015), EC 1.3.1.22
   4-androstene-3,17-dione + H+ + NADPH ⇌ 5alpha-androstane-3,17-dione + NADP+  (endoplasmic reticulum)
   Genes: SRD5A3 or SRD5A1 or SRD5A2

10. Androsterone:NAD+ oxidoreductase (MAR02017), EC 1.1.1.209, 1.1.1.213, 1.1.1.50
   5alpha-androstane-3,17-dione + H+ + NADH → androsterone + NAD+  (endoplasmic reticulum)
   Genes: AKR1C2 or AKR1C1 or AKR1C3 or AKR1C4

11. Steryl-Sulfatase (MAR03603), EC 3.1.6.2
   androsterone + H+ + sulfate ⇌ H2O + androsterone sulfate  (endoplasmic reticulum)
   Genes: STS
   Evidence: PMID 2969800

12. Androsterone:NADP+ oxidoreductase (MAR02019), EC 1.1.1.209, 1.1.1.213, 1.1.1.50
   5alpha-androstane-3,17-dione + H+ + NADPH → androsterone + NADP+  (endoplasmic reticulum)
   Genes: AKR1C2 or AKR1C1 or AKR1C3 or AKR1C4

13. MAR02020, EC 3.1.6.2
   androsterone sulfate + H2O ⇌ androsterone + H+ + sulfate  (cytosol)
   Genes: STS
   Evidence: PMID 2969800

14. MAR02025, EC 3.1.6.2
   5-alpha-dihydrotestosterone + H+ + sulfate ⇌ 5alpha-dihydrotestosterone-sulfate + H2O  (cytosol)
   Genes: STS
   Evidence: PMID 11886493

15. 3Beta-Hydroxy-Delta5-Steroid Dehydrogenase (MAR03400), EC 1.1.1.145
   H+ + NAD+ + androstenediol ⇌ NADH + 5-alpha-dihydrotestosterone  (mitochondria)
   Genes: HSD3B1 or HSD3B2
   Evidence: PMID 10487690, 11134149

16. Steryl-Sulfatase (MAR03600), EC 3.1.6.2
   H+ + sulfate + 5-alpha-dihydrotestosterone ⇌ H2O + 5alpha-dihydrotestosterone-sulfate  (lysosome)
   Genes: STS
   Evidence: PMID 11886493

17. Steryl-Sulfatase (MAR03602), EC 3.1.6.2
   H+ + sulfate + androsterone ⇌ H2O + androsterone sulfate  (lysosome)
   Genes: STS
   Evidence: PMID 2969800

18. MAR01944, EC 1.14.99.9
   H+ + NADPH + O2 + pregnenolone → 17alpha-hydroxypregnenolone + H2O + NADP+  (cytosol)
   Genes: CYP17A1
   Evidence: PMID 10406467

19. MAR01958, EC 4.1.2.30
   17alpha-hydroxypregnenolone + 2 H+ + 2 NADPH + O2 → acetaldehyde + dehydroepiandrosterone + 2 H2O + 2 NADP+  (cytosol)
   Genes: CYP17A1
   Evidence: PMID 10406467, 9536209

20. dehydroepiandrosterone:NAD+ oxidoreductase (MAR01967), EC 1.1.1.145
   dehydroepiandrosterone + NAD+ → 5-androstene-3,17-dione + H+ + NADH  (cytosol)
   Genes: HSD3B1 or HSD3B2

21. MAR01970, EC 5.3.3.1
   5-androstene-3,17-dione + H+ + NAD+ → 4-androstene-3,17-dione + NADH  (cytosol)
   Genes: HSD3B1 or HSD3B2
   Evidence: PMID 2243100, 9536209

22. testosterone:NADP+ 17-oxidoreductase (MAR01973), EC 1.1.1.62, 1.1.1.64
   4-androstene-3,17-dione + H+ + NADPH → NADP+ + testosterone  (cytosol)
   Genes: HSD17B6 or HSD17B2 or HSD17B1 or HSD17B3 or HSD17B7 or HSD17B12 or AKR1C3 or HSD17B11 or HSD17B8
   Evidence: PMID 2197970, 8547185, 8075637, 9536209, 10049998

23. dihydrotestosterone:NADP+ delta4-oxidoreductase (MAR01976), EC 1.3.1.22
   H+ + NADPH + testosterone → 5-alpha-dihydrotestosterone + NADP+  (cytosol)
   Genes: SRD5A3 or SRD5A1 or SRD5A2
   Evidence: PMID 2339109, 1944596, 9208814, 17986282, 9536209

24. 3beta-Hydroxysteroid:NADP+ oxidoreductase (MAR01978), EC 1.1.1.50
   5-alpha-dihydrotestosterone + H+ + NADPH ⇌ 5alpha-androstane-3alpha,17beta-diol + NADP+  (cytosol)
   Genes: AKR1C4
   Evidence: PMID 11134149, 10487690

25. MAR02022, EC 1.1.1.145
   5-alpha-dihydrotestosterone + NADH ⇌ androstenediol + H+ + NAD+  (cytosol)
   Genes: HSD3B1 or HSD3B2
   Evidence: PMID 11134149, 10487690

26. 5alpha-androstane-3,17-dione:NADP+ delta4-oxidoreductase (MAR02014), EC 1.3.1.3, 1.3.99.6
   4-androstene-3,17-dione + H+ + NADPH ⇌ 5alpha-androstane-3,17-dione + NADP+  (cytosol)
   Genes: AKR1D1

27. Androsterone:NAD+ oxidoreductase (MAR02016), EC 1.1.1.209, 1.1.1.213, 1.1.1.50
   5alpha-androstane-3,17-dione + H+ + NADH → androsterone + NAD+  (cytosol)
   Genes: AKR1C2 or AKR1C1 or AKR1C3 or AKR1C4

28. Androsterone:NADP+ oxidoreductase (MAR02018), EC 1.1.1.209, 1.1.1.213, 1.1.1.50
   5alpha-androstane-3,17-dione + H+ + NADPH → androsterone + NADP+  (cytosol)
   Genes: AKR1C2 or AKR1C1 or AKR1C3 or AKR1C4

29. 3'-phosphoadenylylsulfate:alcohol sulfotransferase (MAR01969), EC 2.8.2.4
   dehydroepiandrosterone + PAPS → dehydroepiandrosterone sulfate + H+ + PAP  (cytosol)
   Genes: SULT1E1
   Evidence: PMID 7589785, 10049998

30. MAR01959, EC 1.14.99.-
   17alpha-hydroxypregnenolone + NADPH + O2 → acetate + dehydroepiandrosterone + H2O + NADP+  (cytosol)
   Genes: CYP17A1 or BCO2
   Evidence: PMID 7578007, 10049998, 7578007, 10049998

31. MAR01962, EC 2.8.2.2
   17alpha-hydroxypregnenolone + PAPS → 17alpha-hydroxypregnenolone sulfate + H+ + PAP  (cytosol)
   Genes: SULT2B1
   Evidence: PMID 1606923, 10049998

32. MAR01963, EC 3.1.6.2
   17alpha-hydroxypregnenolone sulfate + H2O → 17alpha-hydroxypregnenolone + H+ + sulfate  (cytosol)
   Genes: STS
   Evidence: PMID 1606923, 10049998

33. 17alpha-Hydroxypregnenolone:NAD+ 3-oxidoreductase (MAR01982), EC 1.1.1.145
   17alpha-hydroxypregnenolone + NAD+ → H+ + NADH + pregn-5-ene-3,20-dione-17-ol  (cytosol)
   Genes: HSD3B1 or HSD3B2
   Evidence: PMID 2243100, 2770297, 1944309, 12832414

34. MAR01983, EC 5.3.3.1
   pregn-5-ene-3,20-dione-17-ol → 17alpha-hydroxyprogesterone  (cytosol)
   Genes: HSD3B1 or HSD3B2
   Evidence: PMID 2243100

35. 3'-phosphoadenylyl-sulfate:pregnenolone sulfotransferase (MAR01952), EC 2.8.2.2
   PAPS + pregnenolone → H+ + PAP + pregnenolone sulfate  (cytosol)
   Genes: SULT2B1

36. Pregnenolone-sulfate sulfohydrolase (MAR01953), EC 3.1.6.2
   H2O + pregnenolone sulfate → H+ + pregnenolone + sulfate  (cytosol)
   Genes: STS
   Evidence: PMID 10049998, 1606923

Genes: CYP17A1, SULT2B1, STS, BCO2, HSD3B1, HSD3B2, SULT1E1, HSD17B6, HSD17B2, HSD17B1, HSD17B3, HSD17B7, HSD17B12, AKR1C3, HSD17B11, HSD17B8, SRD5A3, SRD5A1, SRD5A2, AKR1C4, AKR1D1, AKR1C2, AKR1C1